AGORA2 Citrobacter freundii GTC 09629: Peptide metabolism
Organism: Citrobacter freundii GTC 09629
18 reactions and 9 genes.

- L-alanyl-L-aspartate + H2O ⇌ L-alanine + L-aspartate in the cytosol. Hydrolysis of L-alanyl-L-aspartate (EC 3.4.11.23), encoded by H922_RS23135 or H922_RS13415 or H922_RS11325 or H922_RS02950 or H922_RS06975 or H922_RS03370 or H922_RS00745 or (H922_RS03370 or H922_RS00330 or H922_RS14655).
- L-alanyl-L-glutamine + H2O ⇌ L-alanine + L-glutamine in the cytosol. Hydrolysis of L-alanyl-L-glutamine (EC 3.4.11.23), encoded by H922_RS23135 or H922_RS13415 or H922_RS11325 or H922_RS02950 or H922_RS06975 or H922_RS03370 or H922_RS00745 or (H922_RS00330 or H922_RS14655 or H922_RS03370).
- L-alanyl-L-glutamate + H2O ⇌ L-alanine + L-glutamate in the cytosol. Hydrolysis of L-alanyl-L-glutamate (EC 3.4.11.23), encoded by H922_RS23135 or H922_RS13415 or H922_RS11325 or H922_RS02950 or H922_RS06975 or H922_RS03370 or H922_RS00745 or (H922_RS03370 or H922_RS00330 or H922_RS14655).
- L-alanylglycine + H2O ⇌ L-alanine + Glycine in the cytosol. Hydrolysis of L-alanylglycine (EC 3.4.11.23), encoded by H922_RS23135 or H922_RS13415 or H922_RS11325 or H922_RS02950 or H922_RS06975 or H922_RS03370 or H922_RS00745 or (H922_RS03370 or H922_RS00330 or H922_RS14655).
- L-alanyl-L-histidine + H2O ⇌ L-alanine + L-histidine in the cytosol. Hydrolysis of L-alanyl-L-histidine (EC 3.4.11.23), encoded by H922_RS23135 or H922_RS13415 or H922_RS11325 or H922_RS02950 or H922_RS06975 or H922_RS03370 or H922_RS00745 or (H922_RS03370 or H922_RS14655 or H922_RS00330).
- L-alanyl-L-leucine + H2O ⇌ L-alanine + L-leucine in the cytosol. Hydrolysis of L-alanyl-L-leucine (EC 3.4.11.23), encoded by H922_RS23135 or H922_RS13415 or H922_RS11325 or H922_RS02950 or H922_RS06975 or H922_RS03370 or H922_RS00745 or (H922_RS00330 or H922_RS14655 or H922_RS03370).
- L-alanyl-L-threonine + H2O ⇌ L-alanine + L-threonine in the cytosol. Hydrolysis of L-alanyl-L-threonine (EC 3.4.11.23), encoded by H922_RS23135 or H922_RS13415 or H922_RS11325 or H922_RS02950 or H922_RS06975 or H922_RS03370 or H922_RS00745 or (H922_RS00330 or H922_RS14655 or H922_RS03370).
- H2O + L-methionyl-L-alanine ⇌ L-alanine + L-methionine in the cytosol. Hydrolysis of L-methionyl-L-alanine (EC 3.4.11.23), encoded by H922_RS23135 or H922_RS13415 or H922_RS11325 or H922_RS02950 or H922_RS06975 or H922_RS03370 or H922_RS00745 or (H922_RS14655 or H922_RS00330 or H922_RS03370).
- Glycyl-L-methionine + H2O ⇌ Glycine + L-methionine in the cytosol. Hydrolysis of Glycyl-L-methionine (EC 3.4.11.23), encoded by H922_RS23135 or H922_RS13415 or H922_RS11325 or H922_RS02950 or H922_RS06975 or H922_RS03370 or H922_RS00745 or (H922_RS00330 or H922_RS14655 or H922_RS03370).
- Glycyl-L-asparagine + H2O ⇌ L-asparagine + Glycine in the cytosol. Hydrolysis of Glycyl-L-asparagine (EC 3.4.11.23), encoded by H922_RS23135 or H922_RS13415 or H922_RS11325 or H922_RS02950 or H922_RS06975 or H922_RS03370 or H922_RS00745 or (H922_RS03370 or H922_RS00330 or H922_RS14655).
- Glycyl-L-aspartate + H2O ⇌ L-aspartate + Glycine in the cytosol. Hydrolysis of Glycyl-L-aspartate (EC 3.4.11.23), encoded by H922_RS23135 or H922_RS13415 or H922_RS11325 or H922_RS02950 or H922_RS06975 or H922_RS03370 or H922_RS00745 or (H922_RS14655 or H922_RS00330 or H922_RS03370).
- Glycyl-L-glutamine + H2O ⇌ L-glutamine + Glycine in the cytosol. Hydrolysis of Glycyl-L-glutamine (EC 3.4.11.23), encoded by H922_RS23135 or H922_RS13415 or H922_RS11325 or H922_RS02950 or H922_RS06975 or H922_RS03370 or H922_RS00745 or (H922_RS03370 or H922_RS00330 or H922_RS14655).
- Glycyl-L-glutamate + H2O ⇌ L-glutamate + Glycine in the cytosol. Hydrolysis of Glycyl-L-glutamate (EC 3.4.11.23), encoded by H922_RS23135 or H922_RS13415 or H922_RS11325 or H922_RS02950 or H922_RS06975 or H922_RS03370 or H922_RS00745 or (H922_RS00330 or H922_RS14655 or H922_RS03370).
- Glycylleucine + H2O ⇌ Glycine + L-leucine in the cytosol. Hydrolysis of Glycylleucine (EC 3.4.11.2), encoded by H922_RS23135 or H922_RS13415 or H922_RS11325 or H922_RS02950 or H922_RS06975 or H922_RS03370 or H922_RS00745 or (H922_RS00330 or H922_RS14655 or H922_RS03370).
- Glycylphenylalanine + H2O ⇌ Glycine + L-phenylalanine in the cytosol. Hydrolysis of Glycylphenylalanine (EC 3.4.11.2), encoded by H922_RS23135 or H922_RS13415 or H922_RS11325 or H922_RS02950 or H922_RS06975 or H922_RS03370 or H922_RS00745 or (H922_RS03370 or H922_RS00330 or H922_RS14655).
- Glycylproline + H2O ⇌ Glycine + L-proline in the cytosol. Hydrolysis of Prolylglycine (EC 3.4.13.18), encoded by H922_RS23135 or H922_RS13415 or H922_RS11325 or H922_RS02950 or H922_RS06975 or H922_RS03370 or H922_RS00745 or (H922_RS14655 or H922_RS00330 or H922_RS03370).
- Glycyl-L-tyrosine + H2O ⇌ Glycine + L-tyrosine in the cytosol. Hydrolysis of Glycyl-L-tyrosine (EC 3.4.11.23), encoded by H922_RS23135 or H922_RS13415 or H922_RS11325 or H922_RS02950 or H922_RS06975 or H922_RS03370 or H922_RS00745 or (H922_RS14655 or H922_RS00330 or H922_RS03370).
- Gly-Cys + H2O → L-cysteine + Glycine in the cytosol. Gly-Cys aminopeptidase, encoded by H922_RS23135 or H922_RS13415 or H922_RS11325 or H922_RS02950 or H922_RS06975 or H922_RS03370 or H922_RS00745 or (H922_RS00330 or H922_RS14655 or H922_RS03370).

Genes: H922_RS23135, H922_RS13415, H922_RS11325, H922_RS02950, H922_RS06975, H922_RS03370, H922_RS00745, H922_RS00330, H922_RS14655